A KEGG organism pathway
Organism: Thermosynechococcus sp. CL-1 (Prokaryotes > Bacteria > Cyanobacteriota > Thermosynechococcus)
The steps and any description are KEGG's general ones. This genome's genes are matched to them by orthology.
Only part of this genome's gene assignments is listed here.

## Reactions
* Enzyme N6-(dihydrolipoyl)lysine => Enzyme N6-(lipoyl)lysine. Enzyme N6-(dihydrolipoyl)lysine + NAD+ <=> Enzyme N6-(lipoyl)lysine + NADH + H+ (R07618, EC 1.8.1.4). Catalysed by dihydrolipoyl dehydrogenase: lpdA (FFX45_01660).

The pathway described above: Lysine degradation - Thermosynechococcus sp. CL-1
KEGG pathway thec00310
Class: Metabolism > Amino acid metabolism
